EMBL GEMs Acinetobacter pittii PHEA 2: Phosphate and sulfur
Organism: Acinetobacter pittii PHEA 2
7 reactions and 1 gene.
The model file names no subsystems; reactions are grouped by the subsystem or pathway that their identifiers have in BiGG, VMH, KEGG or MetaCyc, so a group may be only a fragment of its pathway.

- O2 + Ethanesulfonate + Flavin mononucleotide reduced => Acetaldehyde + FMN + H+ + H2O + Sulfite in the cytosol. FMN dependent monooxygenase  ethanesulfonate, encoded by YP_004995443.1.
- Methanesulfonate + O2 + Flavin mononucleotide reduced => Formaldehyde + FMN + H+ + H2O + Sulfite in the cytosol. FmnRD dependent monooxygenase  methanesulfonate, encoded by YP_004995443.1.
- O2 + Butanesulfonate + Flavin mononucleotide reduced => Butanal + FMN + H+ + H2O + Sulfite in the cytosol. FMN dependent monooxygenase  butanesulfonate, encoded by YP_004995443.1.
- O2 + Flavin mononucleotide reduced + Hexanesulfonate => FMN + H+ + H2O + Sulfite + Hexanal in the cytosol. FMN dependent monooxygenase  hexanesulfonate, encoded by YP_004995443.1.
- O2 + Taurine + Flavin mononucleotide reduced => FMN + H+ + H2O + Sulfite + Aminoacetaldehyde in the cytosol. FMN dependent monooxygenase  taurine, encoded by YP_004995443.1.
- O2 + Flavin mononucleotide reduced + Sulfoacetate => FMN + Glyoxylate + H+ + H2O + Sulfite in the cytosol. FMN dependent monooxygenase  sulfoacetate, encoded by YP_004995443.1.
- O2 + Flavin mononucleotide reduced + Isethionate => FMN + Glycolaldehyde + H+ + H2O + Sulfite in the cytosol. FMN dependent monooxygenase  isethionate, encoded by YP_004995443.1.